A KEGG organism pathway
Organism: Rhodococcus sp. H-CA8f (Prokaryotes > Bacteria > Actinomycetota > Rhodococcus)
Derived from the reference map by orthology, which does not show that the pathway is active here.
Only part of this genome's gene assignments is listed here. (part 1 of 9)

[Reaction sequence 1 (genes listed for only part of it)]
1. Palmitoyl-CoA <=> trans-Hexadec-2-enoyl-CoA. Palmitoyl-CoA + FAD <=> trans-Hexadec-2-enoyl-CoA + FADH2 (R01279, EC 1.3.3.6, 1.3.8.7, 1.3.8.8). Catalysed by acyl-CoA oxidase: CPI83_20870; acyl-CoA dehydrogenase: CPI83_02765, CPI83_04135, CPI83_05185, CPI83_05675, CPI83_08715, CPI83_16790, CPI83_18085, CPI83_20405, CPI83_26765, CPI83_27855; long-chain-acyl-CoA dehydrogenase: CPI83_04380, CPI83_05755, CPI83_06980, CPI83_16035.
2. trans-Hexadec-2-enoyl-CoA <=> (S)-3-Hydroxyhexadecanoyl-CoA. (S)-3-Hydroxyhexadecanoyl-CoA <=> trans-Hexadec-2-enoyl-CoA + H2O (R04738, EC 4.2.1.17). Catalysed by enoyl-CoA hydratase: CPI83_10435, CPI83_17745; 3-hydroxyacyl-CoA dehydrogenase / enoyl-CoA hydratase / 3-hydroxybutyryl-CoA epimerase: CPI83_26950.
3. (S)-3-Hydroxyhexadecanoyl-CoA <=> 3-Oxopalmitoyl-CoA. (S)-3-Hydroxyhexadecanoyl-CoA + NAD+ <=> 3-Oxopalmitoyl-CoA + NADH + H+ (R04737, EC 1.1.1.35). Catalysed by 3-hydroxyacyl-CoA dehydrogenase / enoyl-CoA hydratase / 3-hydroxybutyryl-CoA epimerase: CPI83_26950.
4. 3-Oxopalmitoyl-CoA <=> Tetradecanoyl-CoA + Acetyl-CoA. Tetradecanoyl-CoA + Acetyl-CoA <=> CoA + 3-Oxopalmitoyl-CoA (R03991, EC 2.3.1.16). Catalysed by acetyl-CoA acyltransferase: CPI83_02080, CPI83_02800, CPI83_04370, CPI83_04815, CPI83_04825, CPI83_15695, CPI83_22075, CPI83_24615, CPI83_24780, CPI83_28180.
5. Tetradecanoyl-CoA <=> trans-Tetradec-2-enoyl-CoA. Tetradecanoyl-CoA + FAD <=> trans-Tetradec-2-enoyl-CoA + FADH2 (R03990, EC 1.3.3.6, 1.3.8.7, 1.3.8.8). Catalysed by acyl-CoA oxidase: CPI83_20870; acyl-CoA dehydrogenase: CPI83_02765, CPI83_04135, CPI83_05185, CPI83_05675, CPI83_08715, CPI83_16790, CPI83_18085, CPI83_20405, CPI83_26765, CPI83_27855; long-chain-acyl-CoA dehydrogenase: CPI83_04380, CPI83_05755, CPI83_06980, CPI83_16035.
6. trans-Tetradec-2-enoyl-CoA <=> (S)-3-Hydroxytetradecanoyl-CoA. (S)-3-Hydroxytetradecanoyl-CoA <=> trans-Tetradec-2-enoyl-CoA + H2O (R04740, EC 4.2.1.17). Catalysed by enoyl-CoA hydratase: CPI83_10435, CPI83_17745; 3-hydroxyacyl-CoA dehydrogenase / enoyl-CoA hydratase / 3-hydroxybutyryl-CoA epimerase: CPI83_26950.
7. (S)-3-Hydroxytetradecanoyl-CoA <=> 3-Oxotetradecanoyl-CoA. (S)-3-Hydroxytetradecanoyl-CoA + NAD+ <=> 3-Oxotetradecanoyl-CoA + NADH (R04739, EC 1.1.1.35). Catalysed by 3-hydroxyacyl-CoA dehydrogenase / enoyl-CoA hydratase / 3-hydroxybutyryl-CoA epimerase: CPI83_26950.
8. 3-Oxotetradecanoyl-CoA <=> Lauroyl-CoA + Acetyl-CoA. Lauroyl-CoA + Acetyl-CoA <=> CoA + 3-Oxotetradecanoyl-CoA (R03858, EC 2.3.1.16). Catalysed by acetyl-CoA acyltransferase: CPI83_02080, CPI83_02800, CPI83_04370, CPI83_04815, CPI83_04825, CPI83_15695, CPI83_22075, CPI83_24615, CPI83_24780, CPI83_28180.
9. Lauroyl-CoA <=> 2-trans-Dodecenoyl-CoA. Lauroyl-CoA + FAD <=> 2-trans-Dodecenoyl-CoA + FADH2 (R03857, EC 1.3.3.6, 1.3.8.7, 1.3.8.8). Catalysed by acyl-CoA oxidase: CPI83_20870; acyl-CoA dehydrogenase: CPI83_02765, CPI83_04135, CPI83_05185, CPI83_05675, CPI83_08715, CPI83_16790, CPI83_18085, CPI83_20405, CPI83_26765, CPI83_27855; long-chain-acyl-CoA dehydrogenase: CPI83_04380, CPI83_05755, CPI83_06980, CPI83_16035.
10. 2-trans-Dodecenoyl-CoA <=> (S)-3-Hydroxydodecanoyl-CoA. (S)-3-Hydroxydodecanoyl-CoA <=> 2-trans-Dodecenoyl-CoA + H2O (R04170, EC 4.2.1.17). Catalysed by enoyl-CoA hydratase: CPI83_10435, CPI83_17745; 3-hydroxyacyl-CoA dehydrogenase / enoyl-CoA hydratase / 3-hydroxybutyryl-CoA epimerase: CPI83_26950.
11. (S)-3-Hydroxydodecanoyl-CoA <=> 3-Oxododecanoyl-CoA. (S)-3-Hydroxydodecanoyl-CoA + NAD+ <=> 3-Oxododecanoyl-CoA + NADH + H+ (R04741, EC 1.1.1.35). Catalysed by 3-hydroxyacyl-CoA dehydrogenase / enoyl-CoA hydratase / 3-hydroxybutyryl-CoA epimerase: CPI83_26950.
12. 3-Oxododecanoyl-CoA <=> Decanoyl-CoA + Acetyl-CoA. Decanoyl-CoA + Acetyl-CoA <=> CoA + 3-Oxododecanoyl-CoA (R04742, EC 2.3.1.16). Catalysed by acetyl-CoA acyltransferase: CPI83_02080, CPI83_02800, CPI83_04370, CPI83_04815, CPI83_04825, CPI83_15695, CPI83_22075, CPI83_24615, CPI83_24780, CPI83_28180.
13. Decanoyl-CoA <=> trans-Dec-2-enoyl-CoA. Decanoyl-CoA + FAD <=> trans-Dec-2-enoyl-CoA + FADH2 (R04754, EC 1.3.3.6, 1.3.8.7, 1.3.8.8). Catalysed by acyl-CoA oxidase: CPI83_20870; acyl-CoA dehydrogenase: CPI83_02765, CPI83_04135, CPI83_05185, CPI83_05675, CPI83_08715, CPI83_16790, CPI83_18085, CPI83_20405, CPI83_26765, CPI83_27855; long-chain-acyl-CoA dehydrogenase: CPI83_04380, CPI83_05755, CPI83_06980, CPI83_16035.
14. trans-Dec-2-enoyl-CoA <=> (S)-Hydroxydecanoyl-CoA. (S)-Hydroxydecanoyl-CoA <=> trans-Dec-2-enoyl-CoA + H2O (R04744, EC 4.2.1.17). Catalysed by enoyl-CoA hydratase: CPI83_10435, CPI83_17745; 3-hydroxyacyl-CoA dehydrogenase / enoyl-CoA hydratase / 3-hydroxybutyryl-CoA epimerase: CPI83_26950.
15. (S)-Hydroxydecanoyl-CoA <=> 3-Oxodecanoyl-CoA. Reaction R04743.
16. 3-Oxodecanoyl-CoA <=> Octanoyl-CoA + Acetyl-CoA. Octanoyl-CoA + Acetyl-CoA <=> CoA + 3-Oxodecanoyl-CoA (R03778, EC 2.3.1.16). Catalysed by acetyl-CoA acyltransferase: CPI83_02080, CPI83_02800, CPI83_04370, CPI83_04815, CPI83_04825, CPI83_15695, CPI83_22075, CPI83_24615, CPI83_24780, CPI83_28180.
17. Octanoyl-CoA <=> trans-Oct-2-enoyl-CoA. Octanoyl-CoA + FAD <=> trans-Oct-2-enoyl-CoA + FADH2 (R03777, EC 1.3.3.6, 1.3.8.7, 1.3.8.8). Catalysed by acyl-CoA oxidase: CPI83_20870; acyl-CoA dehydrogenase: CPI83_02765, CPI83_04135, CPI83_05185, CPI83_05675, CPI83_08715, CPI83_16790, CPI83_18085, CPI83_20405, CPI83_26765, CPI83_27855; long-chain-acyl-CoA dehydrogenase: CPI83_04380, CPI83_05755, CPI83_06980, CPI83_16035.
18. trans-Oct-2-enoyl-CoA <=> (S)-3-Hydroxyoctanoyl-CoA. (S)-3-Hydroxyoctanoyl-CoA <=> trans-Oct-2-enoyl-CoA + H2O (R04746, EC 4.2.1.17). Catalysed by enoyl-CoA hydratase: CPI83_10435, CPI83_17745; 3-hydroxyacyl-CoA dehydrogenase / enoyl-CoA hydratase / 3-hydroxybutyryl-CoA epimerase: CPI83_26950.
19. (S)-3-Hydroxyoctanoyl-CoA <=> 3-Oxooctanoyl-CoA. (S)-3-Hydroxyoctanoyl-CoA + NAD+ <=> 3-Oxooctanoyl-CoA + NADH + H+ (R04745, EC 1.1.1.35). Catalysed by 3-hydroxyacyl-CoA dehydrogenase / enoyl-CoA hydratase / 3-hydroxybutyryl-CoA epimerase: CPI83_26950.
20. 3-Oxooctanoyl-CoA <=> Hexanoyl-CoA + Acetyl-CoA. Hexanoyl-CoA + Acetyl-CoA <=> CoA + 3-Oxooctanoyl-CoA (R04747, EC 2.3.1.16). Catalysed by acetyl-CoA acyltransferase: CPI83_02080, CPI83_02800, CPI83_04370, CPI83_04815, CPI83_04825, CPI83_15695, CPI83_22075, CPI83_24615, CPI83_24780, CPI83_28180.
21. Hexanoyl-CoA <=> trans-Hex-2-enoyl-CoA. Hexanoyl-CoA + FAD <=> trans-Hex-2-enoyl-CoA + FADH2 (R04751, EC 1.3.3.6, 1.3.8.7, 1.3.8.8). Catalysed by acyl-CoA oxidase: CPI83_20870; acyl-CoA dehydrogenase: CPI83_02765, CPI83_04135, CPI83_05185, CPI83_05675, CPI83_08715, CPI83_16790, CPI83_18085, CPI83_20405, CPI83_26765, CPI83_27855; long-chain-acyl-CoA dehydrogenase: CPI83_04380, CPI83_05755, CPI83_06980, CPI83_16035.
22. trans-Hex-2-enoyl-CoA <=> (S)-Hydroxyhexanoyl-CoA. (S)-Hydroxyhexanoyl-CoA <=> trans-Hex-2-enoyl-CoA + H2O (R04749, EC 4.2.1.17). Catalysed by enoyl-CoA hydratase: CPI83_10435, CPI83_17745; 3-hydroxyacyl-CoA dehydrogenase / enoyl-CoA hydratase / 3-hydroxybutyryl-CoA epimerase: CPI83_26950.
23. (S)-Hydroxyhexanoyl-CoA <=> 3-Oxohexanoyl-CoA. (S)-Hydroxyhexanoyl-CoA + NAD+ <=> 3-Oxohexanoyl-CoA + NADH + H+ (R04748, EC 1.1.1.35). Catalysed by 3-hydroxyacyl-CoA dehydrogenase / enoyl-CoA hydratase / 3-hydroxybutyryl-CoA epimerase: CPI83_26950.
24. 3-Oxohexanoyl-CoA <=> Butanoyl-CoA + Acetyl-CoA. Acetyl-CoA + Butanoyl-CoA <=> CoA + 3-Oxohexanoyl-CoA (R01177, EC 2.3.1.16, 2.3.1.9). Catalysed by acetyl-CoA C-acetyltransferase: CPI83_03795, CPI83_04300, CPI83_04415, CPI83_07760, CPI83_07765, CPI83_08490, CPI83_08930, CPI83_10735, CPI83_23240, CPI83_23665, CPI83_24590, CPI83_26850, CPI83_26955, CPI83_27860; acetyl-CoA acyltransferase: CPI83_02080, CPI83_02800, CPI83_04370, CPI83_04815, CPI83_04825, CPI83_15695, CPI83_22075, CPI83_24615, CPI83_24780, CPI83_28180.
25. Butanoyl-CoA <=> Crotonoyl-CoA. Butanoyl-CoA + FAD <=> FADH2 + Crotonoyl-CoA (R01175, EC 1.3.3.6, 1.3.8.7). Catalysed by acyl-CoA oxidase: CPI83_20870; acyl-CoA dehydrogenase: CPI83_02765, CPI83_04135, CPI83_05185, CPI83_05675, CPI83_08715, CPI83_16790, CPI83_18085, CPI83_20405, CPI83_26765, CPI83_27855.
26. Crotonoyl-CoA <=> (S)-3-Hydroxybutanoyl-CoA. (S)-3-Hydroxybutanoyl-CoA <=> Crotonoyl-CoA + H2O (R03026, EC 4.2.1.17). Catalysed by enoyl-CoA hydratase: CPI83_10435, CPI83_17745; 3-hydroxyacyl-CoA dehydrogenase / enoyl-CoA hydratase / 3-hydroxybutyryl-CoA epimerase: CPI83_26950.
27. (S)-3-Hydroxybutanoyl-CoA <=> Acetoacetyl-CoA. (S)-3-Hydroxybutanoyl-CoA + NAD+ <=> Acetoacetyl-CoA + NADH + H+ (R01975, EC 1.1.1.35). Catalysed by 3-hydroxyacyl-CoA dehydrogenase / enoyl-CoA hydratase / 3-hydroxybutyryl-CoA epimerase: CPI83_26950.
28. Acetoacetyl-CoA <=> Acetyl-CoA. 2 Acetyl-CoA <=> CoA + Acetoacetyl-CoA (R00238, EC 2.3.1.16, 2.3.1.9). Catalysed by acetyl-CoA C-acetyltransferase: CPI83_03795, CPI83_04300, CPI83_04415, CPI83_07760, CPI83_07765, CPI83_08490, CPI83_08930, CPI83_10735, CPI83_23240, CPI83_23665, CPI83_24590, CPI83_26850, CPI83_26955, CPI83_27860; acetyl-CoA acyltransferase: CPI83_02080, CPI83_02800, CPI83_04370, CPI83_04815, CPI83_04825, CPI83_15695, CPI83_22075, CPI83_24615, CPI83_24780, CPI83_28180.

[Reaction sequence 2 (genes listed for only part of it)]
1. GTP <=> Formamidopyrimidine nucleoside triphosphate. GTP + H2O <=> Formamidopyrimidine nucleoside triphosphate (R00428, EC 3.5.4.16). Catalysed by GTP cyclohydrolase IA: folE (CPI83_25720).
2. Formamidopyrimidine nucleoside triphosphate <=> 2,5-Diaminopyrimidine nucleoside triphosphate. Formamidopyrimidine nucleoside triphosphate + H2O <=> 2,5-Diaminopyrimidine nucleoside triphosphate + Formate (R05046, EC 3.5.4.16). Catalysed by GTP cyclohydrolase IA: folE.
3. 2,5-Diaminopyrimidine nucleoside triphosphate <=> 2,5-Diamino-6-(5'-triphosphoryl-3',4'-trihydroxy-2'-oxopentyl)-amino-4-oxopyrimidine (R05048, EC 3.5.4.16). Catalysed by GTP cyclohydrolase IA: folE.
4. 2,5-Diamino-6-(5'-triphosphoryl-3',4'-trihydroxy-2'-oxopentyl)-amino-4-oxopyrimidine <=> 7,8-Dihydroneopterin 3'-triphosphate. 7,8-Dihydroneopterin 3'-triphosphate + H2O <=> 2,5-Diamino-6-(5'-triphosphoryl-3',4'-trihydroxy-2'-oxopentyl)-amino-4-oxopyrimidine (R04639, EC 3.5.4.16). Catalysed by GTP cyclohydrolase IA: folE.
5. 7,8-Dihydroneopterin 3'-triphosphate <=> Dihydroneopterin phosphate. Reaction R04638.
6. Dihydroneopterin phosphate <=> 7,8-Dihydroneopterin. Reaction R04621.
Alternative to steps 5-6: 7,8-Dihydroneopterin 3'-triphosphate <=> 7,8-Dihydroneopterin. 7,8-Dihydroneopterin 3'-triphosphate + 3 H2O <=> 7,8-Dihydroneopterin + 3 Orthophosphate (R04620, EC 3.1.3.1). Catalysed by alkaline phosphatase: CPI83_19325; alkaline phosphatase D: CPI83_05055.
7. 7,8-Dihydroneopterin <=> 6-(Hydroxymethyl)-7,8-dihydropterin. 7,8-Dihydroneopterin <=> Glycolaldehyde + 6-(Hydroxymethyl)-7,8-dihydropterin (R03504, EC 4.1.2.25). Catalysed by 7,8-dihydroneopterin aldolase/epimerase/oxygenase: folB (CPI83_25710).
8. 6-(Hydroxymethyl)-7,8-dihydropterin <=> 6-Hydroxymethyl-7,8-dihydropterin diphosphate. ATP + 6-(Hydroxymethyl)-7,8-dihydropterin <=> AMP + 6-Hydroxymethyl-7,8-dihydropterin diphosphate (R03503, EC 2.7.6.3). Catalysed by 2-amino-4-hydroxy-6-hydroxymethyldihydropteridine diphosphokinase: folK (CPI83_25705).
9. From the product of step 7: 6-(Hydroxymethyl)-7,8-dihydropterin <=> Dihydropteroate. 6-(Hydroxymethyl)-7,8-dihydropterin + 4-Aminobenzoate <=> Dihydropteroate + H2O (R03066, EC 2.5.1.15). Catalysed by dihydropteroate synthase: folP (CPI83_25715).
10. From the product of step 8: 6-Hydroxymethyl-7,8-dihydropterin diphosphate <=> Dihydropteroate. 6-Hydroxymethyl-7,8-dihydropterin diphosphate + 4-Aminobenzoate <=> Diphosphate + Dihydropteroate (R03067, EC 2.5.1.15). Catalysed by dihydropteroate synthase: folP.
11. Dihydropteroate <=> Dihydrofolate. ATP + Dihydropteroate + L-Glutamate <=> ADP + Orthophosphate + Dihydrofolate (R02237, EC 6.3.2.12, 6.3.2.17). Catalysed by dihydrofolate synthase / folylpolyglutamate synthase: CPI83_11240.
12. Dihydrofolate <=> Tetrahydrofolate. Tetrahydrofolate + NAD+ <=> Dihydrofolate + NADH + H+ (R00936, EC 1.5.1.3). Catalysed by dihydrofolate reductase: CPI83_07925. Alternatively: Tetrahydrofolate + NADP+ <=> Dihydrofolate + NADPH + H+ (R00939, EC 1.5.1.3). Catalysed by dihydrofolate reductase: CPI83_07925.

[Reaction sequence 3]
1. 5-Phospho-alpha-D-ribose 1-diphosphate + L-Glutamine <=> 5-Phosphoribosylamine. 5-Phosphoribosylamine + Diphosphate + L-Glutamate <=> L-Glutamine + 5-Phospho-alpha-D-ribose 1-diphosphate + H2O (R01072, EC 2.4.2.14). Catalysed by amidophosphoribosyltransferase: CPI83_06085.
2. 5-Phosphoribosylamine <=> 5'-Phosphoribosylglycinamide. ATP + 5-Phosphoribosylamine + Glycine <=> ADP + Orthophosphate + 5'-Phosphoribosylglycinamide (R04144, EC 6.3.4.13). Catalysed by phosphoribosylamine---glycine ligase: CPI83_24190.
3. 5'-Phosphoribosylglycinamide <=> 5'-Phosphoribosyl-N-formylglycinamide. 10-Formyltetrahydrofolate + 5'-Phosphoribosylglycinamide <=> Tetrahydrofolate + 5'-Phosphoribosyl-N-formylglycinamide (R04325, EC 2.1.2.2). Catalysed by phosphoribosylglycinamide formyltransferase 1: CPI83_08115. Alternatively: Formate + ATP + 5'-Phosphoribosylglycinamide <=> ADP + Orthophosphate + 5'-Phosphoribosyl-N-formylglycinamide (R06974, EC 6.3.1.21). Catalysed by phosphoribosylglycinamide formyltransferase 2: CPI83_21990.
4. 5'-Phosphoribosyl-N-formylglycinamide <=> 2-(Formamido)-N1-(5'-phosphoribosyl)acetamidine. ATP + 5'-Phosphoribosyl-N-formylglycinamide + L-Glutamine + H2O <=> ADP + Orthophosphate + 2-(Formamido)-N1-(5'-phosphoribosyl)acetamidine + L-Glutamate (R04463, EC 6.3.5.3). Catalysed by phosphoribosylformylglycinamidine synthase subunit PurS: CPI83_24015; phosphoribosylformylglycinamidine synthase subunit PurQ / glutaminase: CPI83_24010; phosphoribosylformylglycinamidine synthase subunit PurL: CPI83_06065.
5. 2-(Formamido)-N1-(5'-phosphoribosyl)acetamidine <=> Aminoimidazole ribotide. ATP + 2-(Formamido)-N1-(5'-phosphoribosyl)acetamidine <=> ADP + Orthophosphate + Aminoimidazole ribotide (R04208, EC 6.3.3.1). Catalysed by phosphoribosylformylglycinamidine cyclo-ligase: CPI83_06105.
6. Aminoimidazole ribotide <=> 5-Carboxyamino-1-(5-phospho-D-ribosyl)imidazole. ATP + Aminoimidazole ribotide + HCO3- <=> ADP + Orthophosphate + 5-Carboxyamino-1-(5-phospho-D-ribosyl)imidazole (R07404, EC 6.3.4.18). Catalysed by 5-(carboxyamino)imidazole ribonucleotide synthase: CPI83_18615.
7. 5-Carboxyamino-1-(5-phospho-D-ribosyl)imidazole <=> 1-(5-Phospho-D-ribosyl)-5-amino-4-imidazolecarboxylate (R07405, EC 5.4.99.18). Catalysed by 5-(carboxyamino)imidazole ribonucleotide mutase: purE (CPI83_18610).
8. 1-(5-Phospho-D-ribosyl)-5-amino-4-imidazolecarboxylate <=> 1-(5'-Phosphoribosyl)-5-amino-4-(N-succinocarboxamide)-imidazole. ATP + 1-(5-Phospho-D-ribosyl)-5-amino-4-imidazolecarboxylate + L-Aspartate <=> ADP + Orthophosphate + 1-(5'-Phosphoribosyl)-5-amino-4-(N-succinocarboxamide)-imidazole (R04591, EC 6.3.2.6). Catalysed by phosphoribosylaminoimidazole-succinocarboxamide synthase: CPI83_24080.
9. 1-(5'-Phosphoribosyl)-5-amino-4-(N-succinocarboxamide)-imidazole <=> 1-(5'-Phosphoribosyl)-5-amino-4-imidazolecarboxamide. 1-(5'-Phosphoribosyl)-5-amino-4-(N-succinocarboxamide)-imidazole <=> Fumarate + 1-(5'-Phosphoribosyl)-5-amino-4-imidazolecarboxamide (R04559, EC 4.3.2.2). Catalysed by adenylosuccinate lyase: CPI83_24120.
10. 1-(5'-Phosphoribosyl)-5-amino-4-imidazolecarboxamide <=> 1-(5'-Phosphoribosyl)-5-formamido-4-imidazolecarboxamide. 10-Formyltetrahydrofolate + 1-(5'-Phosphoribosyl)-5-amino-4-imidazolecarboxamide <=> Tetrahydrofolate + 1-(5'-Phosphoribosyl)-5-formamido-4-imidazolecarboxamide (R04560, EC 2.1.2.3). Catalysed by phosphoribosylaminoimidazolecarboxamide formyltransferase / IMP cyclohydrolase: purH (CPI83_08120).
11. 1-(5'-Phosphoribosyl)-5-formamido-4-imidazolecarboxamide <=> IMP. IMP + H2O <=> 1-(5'-Phosphoribosyl)-5-formamido-4-imidazolecarboxamide (R01127, EC 3.5.4.10). Catalysed by phosphoribosylaminoimidazolecarboxamide formyltransferase / IMP cyclohydrolase: purH.

[Reaction sequence 4]
1. beta-D-Glucose 6-phosphate <=> D-Glucono-1,5-lactone 6-phosphate. beta-D-Glucose 6-phosphate + NADP+ <=> D-Glucono-1,5-lactone 6-phosphate + NADPH + H+ (R02736, EC 1.1.1.363, 1.1.1.49). Catalysed by glucose-6-phosphate 1-dehydrogenase: CPI83_14850. Alternatively: beta-D-Glucose 6-phosphate + NAD+ <=> D-Glucono-1,5-lactone 6-phosphate + NADH + H+ (R10907, EC 1.1.1.363). Catalysed by glucose-6-phosphate 1-dehydrogenase: CPI83_14850.
2. D-Glucono-1,5-lactone 6-phosphate <=> 6-Phospho-D-gluconate. D-Glucono-1,5-lactone 6-phosphate + H2O <=> 6-Phospho-D-gluconate (R02035, EC 3.1.1.31). Catalysed by 6-phosphogluconolactonase: pgl (CPI83_14860).
3. 6-Phospho-D-gluconate <=> D-Ribulose 5-phosphate. 6-Phospho-D-gluconate + NADP+ <=> D-Ribulose 5-phosphate + CO2 + NADPH + H+ (R01528, EC 1.1.1.44). Catalysed by 6-phosphogluconate dehydrogenase: gnd (CPI83_00115), CPI83_14560. Alternatively: 6-Phospho-D-gluconate + NAD+ <=> D-Ribulose 5-phosphate + CO2 + NADH + H+ (R10221, EC 1.1.1.343). Catalysed by 6-phosphogluconate dehydrogenase: gnd, CPI83_14560.
4. D-Ribulose 5-phosphate <=> D-Xylulose 5-phosphate (R01529, EC 5.1.3.1). Catalysed by ribulose-phosphate 3-epimerase: rpe (CPI83_14970).
5. From the product of step 3: D-Ribulose 5-phosphate <=> D-Ribose 5-phosphate. D-Ribose 5-phosphate <=> D-Ribulose 5-phosphate (R01056, EC 5.3.1.6). Catalysed by ribose 5-phosphate isomerase B: CPI83_11130.
6. D-Ribose 5-phosphate + D-Xylulose 5-phosphate <=> Sedoheptulose 7-phosphate + D-Glyceraldehyde 3-phosphate. Sedoheptulose 7-phosphate + D-Glyceraldehyde 3-phosphate <=> D-Ribose 5-phosphate + D-Xylulose 5-phosphate (R01641, EC 2.2.1.1). Catalysed by transketolase: CPI83_14840.
7. Sedoheptulose 7-phosphate + D-Glyceraldehyde 3-phosphate <=> D-Erythrose 4-phosphate + D-Fructose 6-phosphate (R08575, EC 2.2.1.2). Catalysed by transaldolase: tal (CPI83_14845).
8. D-Erythrose 4-phosphate + D-Xylulose 5-phosphate <=> D-Fructose 6-phosphate + D-Glyceraldehyde 3-phosphate. D-Fructose 6-phosphate + D-Glyceraldehyde 3-phosphate <=> D-Erythrose 4-phosphate + D-Xylulose 5-phosphate (R01067, EC 2.2.1.1). Catalysed by transketolase: CPI83_14840.
9. D-Fructose 6-phosphate <=> alpha-D-Glucose 6-phosphate. alpha-D-Glucose 6-phosphate <=> D-Fructose 6-phosphate (R13199, EC 5.3.1.9). Catalysed by glucose-6-phosphate isomerase: CPI83_08060.
10. alpha-D-Glucose 6-phosphate <=> beta-D-Glucose 6-phosphate (R02739, EC 5.3.1.9). Catalysed by glucose-6-phosphate isomerase: CPI83_08060.

[Reaction sequence 5]
1. Pyruvate <=> (S)-2-Acetolactate. (S)-2-Acetolactate + CO2 <=> 2 Pyruvate (R00226, EC 2.2.1.6). Catalysed by acetolactate synthase I/II/III large subunit: CPI83_04025, CPI83_04250, CPI83_17575; acetolactate synthase I/III small subunit: CPI83_17570.
2. (S)-2-Acetolactate <=> 3-Hydroxy-3-methyl-2-oxobutanoic acid (R05071, EC 1.1.1.86). Catalysed by ketol-acid reductoisomerase: CPI83_17565.
3. 3-Hydroxy-3-methyl-2-oxobutanoic acid => (R)-2,3-Dihydroxy-3-methylbutanoate. (R)-2,3-Dihydroxy-3-methylbutanoate + NADP+ <=> 3-Hydroxy-3-methyl-2-oxobutanoic acid + NADPH + H+ (R04440, EC 1.1.1.86). Catalysed by ketol-acid reductoisomerase: CPI83_17565.
Alternative to steps 2-3: (S)-2-Acetolactate => (R)-2,3-Dihydroxy-3-methylbutanoate. (R)-2,3-Dihydroxy-3-methylbutanoate + NADP+ <=> (S)-2-Acetolactate + NADPH + H+ (R04439, EC 1.1.1.86). Catalysed by ketol-acid reductoisomerase: CPI83_17565.
4. (R)-2,3-Dihydroxy-3-methylbutanoate <=> 3-Methyl-2-oxobutanoic acid. (R)-2,3-Dihydroxy-3-methylbutanoate <=> 3-Methyl-2-oxobutanoic acid + H2O (R04441, EC 4.2.1.9). Catalysed by dihydroxy-acid dehydratase: ilvD (CPI83_05045), CPI83_17585.
5. 3-Methyl-2-oxobutanoic acid <=> L-Valine. L-Valine + 2-Oxoglutarate <=> 3-Methyl-2-oxobutanoic acid + L-Glutamate (R01214, EC 2.6.1.42). Catalysed by branched-chain amino acid aminotransferase: CPI83_12205.
6. New starting compound: 2-Oxobutanoate <=> (S)-2-Aceto-2-hydroxybutanoate. Pyruvate + 2-Oxobutanoate <=> (S)-2-Aceto-2-hydroxybutanoate + CO2 (R08648, EC 2.2.1.6). Catalysed by acetolactate synthase I/II/III large subunit: CPI83_04025, CPI83_04250, CPI83_17575; acetolactate synthase I/III small subunit: CPI83_17570.
7. (S)-2-Aceto-2-hydroxybutanoate <=> (R)-3-Hydroxy-3-methyl-2-oxopentanoate (R05069, EC 1.1.1.86). Catalysed by ketol-acid reductoisomerase: CPI83_17565.
8. (R)-3-Hydroxy-3-methyl-2-oxopentanoate => (R)-2,3-Dihydroxy-3-methylpentanoate. (R)-2,3-Dihydroxy-3-methylpentanoate + NADP+ <=> (R)-3-Hydroxy-3-methyl-2-oxopentanoate + NADPH + H+ (R05068, EC 1.1.1.86). Catalysed by ketol-acid reductoisomerase: CPI83_17565.
9. (R)-2,3-Dihydroxy-3-methylpentanoate <=> (S)-3-Methyl-2-oxopentanoic acid. (R)-2,3-Dihydroxy-3-methylpentanoate <=> (S)-3-Methyl-2-oxopentanoic acid + H2O (R05070, EC 4.2.1.9). Catalysed by dihydroxy-acid dehydratase: ilvD, CPI83_17585.
10. (S)-3-Methyl-2-oxopentanoic acid <=> L-Isoleucine. L-Isoleucine + 2-Oxoglutarate <=> (S)-3-Methyl-2-oxopentanoic acid + L-Glutamate (R02199, EC 2.6.1.42). Catalysed by branched-chain amino acid aminotransferase: CPI83_12205.

[Reaction sequence 6]
1. alpha-D-Glucose <=> alpha-D-Glucose 6-phosphate. ATP + alpha-D-Glucose <=> ADP + alpha-D-Glucose 6-phosphate (R01786, EC 2.7.1.2). Catalysed by glucokinase: CPI83_12365, CPI83_23745, CPI83_24505. Alternatively: Polyphosphate + alpha-D-Glucose <=> Polyphosphate + alpha-D-Glucose 6-phosphate (R02189, EC 2.7.1.63). Catalysed by polyphosphate glucokinase: CPI83_15825.
2. alpha-D-Glucose 6-phosphate <=> D-Fructose 6-phosphate. Reaction R13199 (CPI83_08060), as in step 9 of reaction sequence 4.
3. D-Fructose 6-phosphate <=> D-Fructose 1,6-bisphosphate. ATP + D-Fructose 6-phosphate <=> ADP + D-Fructose 1,6-bisphosphate (R00756, EC 2.7.1.11). Catalysed by ATP-dependent phosphofructokinase / diphosphate-dependent phosphofructokinase: CPI83_17620.
4. D-Fructose 1,6-bisphosphate <=> Glycerone phosphate + D-Glyceraldehyde 3-phosphate (R01068, EC 4.1.2.13). Catalysed by fructose-bisphosphate aldolase, class II: CPI83_22120.
5. Glycerone phosphate <=> D-Glyceraldehyde 3-phosphate. D-Glyceraldehyde 3-phosphate <=> Glycerone phosphate (R01015, EC 5.3.1.1). Catalysed by triosephosphate isomerase (TIM): CPI83_14910.
6. D-Glyceraldehyde 3-phosphate <=> 3-Phospho-D-glyceroyl phosphate. D-Glyceraldehyde 3-phosphate + Orthophosphate + NAD+ <=> 3-Phospho-D-glyceroyl phosphate + NADH + H+ (R01061, EC 1.2.1.12). Catalysed by glyceraldehyde 3-phosphate dehydrogenase (phosphorylating): gap (CPI83_06865), gap (CPI83_14920).
7. 3-Phospho-D-glyceroyl phosphate <=> 3-Phospho-D-glycerate. ATP + 3-Phospho-D-glycerate <=> ADP + 3-Phospho-D-glyceroyl phosphate (R01512, EC 2.7.2.3). Catalysed by phosphoglycerate kinase: pgk (CPI83_14915).
8. 3-Phospho-D-glycerate <=> 2-Phospho-D-glycerate. 2-Phospho-D-glycerate <=> 3-Phospho-D-glycerate (R01518, EC 5.4.2.11). Catalysed by 2,3-bisphosphoglycerate-dependent phosphoglycerate mutase: gpmA (CPI83_21080).
9. 2-Phospho-D-glycerate <=> Phosphoenolpyruvate. 2-Phospho-D-glycerate <=> Phosphoenolpyruvate + H2O (R00658, EC 4.2.1.11). Catalysed by enolase 1/2/3: CPI83_08820.
10. Phosphoenolpyruvate <=> Pyruvate. ATP + Pyruvate <=> ADP + Phosphoenolpyruvate (R00200, EC 2.7.1.40). Catalysed by pyruvate kinase: pyk (CPI83_13345).

[Reaction sequence 7]
1. 5-Phospho-alpha-D-ribose 1-diphosphate <=> 1-(5-Phospho-D-ribosyl)-ATP. 1-(5-Phospho-D-ribosyl)-ATP + Diphosphate <=> ATP + 5-Phospho-alpha-D-ribose 1-diphosphate (R01071, EC 2.4.2.17). Catalysed by ATP phosphoribosyltransferase: CPI83_14145.
2. 1-(5-Phospho-D-ribosyl)-ATP <=> Phosphoribosyl-AMP. 1-(5-Phospho-D-ribosyl)-ATP + H2O <=> Phosphoribosyl-AMP + Diphosphate (R04035, EC 3.6.1.31). Catalysed by phosphoribosyl-ATP pyrophosphohydrolase: CPI83_14140.
3. Phosphoribosyl-AMP <=> 5-(5-Phospho-D-ribosylaminoformimino)-1-(5-phosphoribosyl)-imidazole-4-carboxamide. Phosphoribosyl-AMP + H2O <=> 5-(5-Phospho-D-ribosylaminoformimino)-1-(5-phosphoribosyl)-imidazole-4-carboxamide (R04037, EC 3.5.4.19). Catalysed by phosphoribosyl-AMP cyclohydrolase: CPI83_13065.
4. 5-(5-Phospho-D-ribosylaminoformimino)-1-(5-phosphoribosyl)-imidazole-4-carboxamide <=> N-(5'-Phospho-D-1'-ribulosylformimino)-5-amino-1-(5''-phospho-D-ribosyl)-4-imidazolecarboxamide (R04640, EC 5.3.1.16). Catalysed by phosphoribosyl isomerase A: CPI83_13035.
5. N-(5'-Phospho-D-1'-ribulosylformimino)-5-amino-1-(5''-phospho-D-ribosyl)-4-imidazolecarboxamide <=> D-erythro-1-(Imidazol-4-yl)glycerol 3-phosphate. N-(5'-Phospho-D-1'-ribulosylformimino)-5-amino-1-(5''-phospho-D-ribosyl)-4-imidazolecarboxamide + L-Glutamine <=> D-erythro-1-(Imidazol-4-yl)glycerol 3-phosphate + 1-(5'-Phosphoribosyl)-5-amino-4-imidazolecarboxamide + L-Glutamate (R04558, EC 4.3.2.10). Catalysed by imidazole glycerol-phosphate synthase subunit HisF: CPI83_13045; imidazole glycerol-phosphate synthase subunit HisH: CPI83_13025.
6. D-erythro-1-(Imidazol-4-yl)glycerol 3-phosphate <=> 3-(Imidazol-4-yl)-2-oxopropyl phosphate. D-erythro-1-(Imidazol-4-yl)glycerol 3-phosphate <=> 3-(Imidazol-4-yl)-2-oxopropyl phosphate + H2O (R03457, EC 4.2.1.19). Catalysed by imidazoleglycerol-phosphate dehydratase: CPI83_13015.
7. 3-(Imidazol-4-yl)-2-oxopropyl phosphate <=> L-Histidinol phosphate. L-Histidinol phosphate + 2-Oxoglutarate <=> 3-(Imidazol-4-yl)-2-oxopropyl phosphate + L-Glutamate (R03243, EC 2.6.1.9). Catalysed by histidinol-phosphate aminotransferase: CPI83_04680, CPI83_11945, CPI83_13010, hisC (CPI83_27425).
8. L-Histidinol phosphate <=> L-Histidinol. L-Histidinol phosphate + H2O <=> L-Histidinol + Orthophosphate (R03013, EC 3.1.3.15). Catalysed by histidinol-phosphatase (PHP family): CPI83_01460; histidinol-phosphatase: hisN (CPI83_18060).
9. L-Histidinol <=> L-Histidinal. L-Histidinol + NAD+ <=> L-Histidinal + NADH + H+ (R03012, EC 1.1.1.23). Catalysed by histidinol dehydrogenase: hisD (CPI83_13005).
10. L-Histidinal <=> L-Histidine. L-Histidinal + H2O + NAD+ <=> L-Histidine + NADH + H+ (R01163, EC 1.1.1.23). Catalysed by histidinol dehydrogenase: hisD.

[Reaction sequence 8]
1. L-Aspartate <=> 4-Phospho-L-aspartate. ATP + L-Aspartate <=> ADP + 4-Phospho-L-aspartate (R00480, EC 2.7.2.4). Catalysed by aspartate kinase: CPI83_26785.
2. 4-Phospho-L-aspartate <=> L-Aspartate 4-semialdehyde. L-Aspartate 4-semialdehyde + Orthophosphate + NADP+ <=> 4-Phospho-L-aspartate + NADPH + H+ (R02291, EC 1.2.1.11). Catalysed by aspartate-semialdehyde dehydrogenase: CPI83_26780.
3. L-Aspartate 4-semialdehyde <=> (2S,4S)-4-Hydroxy-2,3,4,5-tetrahydrodipicolinate. L-Aspartate 4-semialdehyde + Pyruvate <=> (2S,4S)-4-Hydroxy-2,3,4,5-tetrahydrodipicolinate + H2O (R10147, EC 4.3.3.7). Catalysed by 4-hydroxy-tetrahydrodipicolinate synthase: CPI83_07985, dapA (CPI83_12875), dapA (CPI83_16250), CPI83_24510.
4. (2S,4S)-4-Hydroxy-2,3,4,5-tetrahydrodipicolinate <=> 2,3,4,5-Tetrahydrodipicolinate. 2,3,4,5-Tetrahydrodipicolinate + NAD+ + H2O <=> (2S,4S)-4-Hydroxy-2,3,4,5-tetrahydrodipicolinate + NADH + H+ (R04198, EC 1.17.1.8). Catalysed by 4-hydroxy-tetrahydrodipicolinate reductase: CPI83_16460. Alternatively: 2,3,4,5-Tetrahydrodipicolinate + NADP+ + H2O <=> (2S,4S)-4-Hydroxy-2,3,4,5-tetrahydrodipicolinate + NADPH + H+ (R04199, EC 1.17.1.8). Catalysed by 4-hydroxy-tetrahydrodipicolinate reductase: CPI83_16460.
5. 2,3,4,5-Tetrahydrodipicolinate <=> N-Succinyl-2-L-amino-6-oxoheptanedioate. Succinyl-CoA + 2,3,4,5-Tetrahydrodipicolinate + H2O <=> CoA + N-Succinyl-2-L-amino-6-oxoheptanedioate (R04365, EC 2.3.1.117). Catalysed by 2,3,4,5-tetrahydropyridine-2,6-dicarboxylate N-succinyltransferase: dapD (CPI83_09400).
6. N-Succinyl-2-L-amino-6-oxoheptanedioate <=> N-Succinyl-LL-2,6-diaminoheptanedioate. N-Succinyl-LL-2,6-diaminoheptanedioate + 2-Oxoglutarate <=> N-Succinyl-2-L-amino-6-oxoheptanedioate + L-Glutamate (R04475, EC 2.6.1.17). Catalysed by acetylornithine/N-succinyldiaminopimelate aminotransferase: CPI83_13615; N-succinyldiaminopimelate aminotransferase: CPI83_06905.
7. N-Succinyl-LL-2,6-diaminoheptanedioate <=> LL-2,6-Diaminoheptanedioate. N-Succinyl-LL-2,6-diaminoheptanedioate + H2O <=> Succinate + LL-2,6-Diaminoheptanedioate (R02734, EC 3.5.1.18). Catalysed by succinyl-diaminopimelate desuccinylase: CPI83_03855, CPI83_09405.
8. LL-2,6-Diaminoheptanedioate <=> meso-2,6-Diaminoheptanedioate (R02735, EC 5.1.1.7). Catalysed by diaminopimelate epimerase: CPI83_16085.
9. meso-2,6-Diaminoheptanedioate <=> L-Lysine. meso-2,6-Diaminoheptanedioate <=> L-Lysine + CO2 (R00451, EC 4.1.1.20). Catalysed by diaminopimelate decarboxylase: lysA (CPI83_10575), lysA (CPI83_10925).

[Reaction sequence 9]
1. Cob(II)yrinate a,c diamide <=> Adenosyl cobyrinate a,c diamide. 2 ATP + 2 Cob(II)yrinate a,c diamide + [Reduced NADPH---hemoprotein reductase] <=> 2 Triphosphate + 2 Adenosyl cobyrinate a,c diamide + [Oxidized NADPH---hemoprotein reductase] (R12184, EC 2.5.1.17). Catalysed by cob(I)alamin adenosyltransferase: CPI83_10680; cob(I)alamin adenosyltransferase: cobO (CPI83_16845).
2. Adenosyl cobyrinate a,c diamide <=> Adenosyl cobyrinate hexaamide. Adenosyl cobyrinate a,c diamide + 4 L-Glutamine + 4 ATP + 4 H2O <=> Adenosyl cobyrinate hexaamide + 4 L-Glutamate + 4 Orthophosphate + 4 ADP (R05225, EC 6.3.5.10). Catalysed by adenosylcobyric acid synthase: CPI83_16930.
3. Adenosyl cobyrinate hexaamide <=> Adenosyl cobinamide. ATP + Adenosyl cobyrinate hexaamide + (R)-1-Aminopropan-2-ol <=> ADP + Orthophosphate + Adenosyl cobinamide (R07302, EC 6.3.1.10). Catalysed by adenosylcobinamide-phosphate synthase: CPI83_11925.
4. Adenosyl cobinamide <=> Adenosyl cobinamide phosphate. Adenosyl cobinamide + ATP <=> Adenosyl cobinamide phosphate + ADP (R05221, EC 2.7.1.156). Catalysed by adenosylcobinamide kinase / adenosylcobinamide-phosphate guanylyltransferase: CPI83_03495, CPI83_12230. Alternatively: Adenosyl cobinamide + GTP <=> Adenosyl cobinamide phosphate + GDP (R06558, EC 2.7.1.156). Catalysed by adenosylcobinamide kinase / adenosylcobinamide-phosphate guanylyltransferase: CPI83_03495, CPI83_12230.
Alternative to steps 3-4: Adenosyl cobyrinate hexaamide <=> Adenosyl cobinamide phosphate. Adenosyl cobyrinate hexaamide + D-1-Aminopropan-2-ol O-phosphate + ATP <=> Adenosyl cobinamide phosphate + ADP + Orthophosphate (R06529, EC 6.3.1.10). Catalysed by adenosylcobinamide-phosphate synthase: CPI83_11925.
5. Adenosyl cobinamide phosphate <=> Adenosine-GDP-cobinamide. Adenosyl cobinamide phosphate + GTP <=> Adenosine-GDP-cobinamide + Diphosphate (R05222, EC 2.7.7.62). Catalysed by adenosylcobinamide kinase / adenosylcobinamide-phosphate guanylyltransferase: CPI83_03495, CPI83_12230.
6. New starting compound: Dimethylbenzimidazole <=> N1-(5-Phospho-alpha-D-ribosyl)-5,6-dimethylbenzimidazole. Nicotinate D-ribonucleotide + Dimethylbenzimidazole <=> Nicotinate + N1-(5-Phospho-alpha-D-ribosyl)-5,6-dimethylbenzimidazole + H+ (R04148, EC 2.4.2.21). Catalysed by nicotinate-nucleotide--dimethylbenzimidazole phosphoribosyltransferase: cobT (CPI83_12225).
7. N1-(5-Phospho-alpha-D-ribosyl)-5,6-dimethylbenzimidazole <=> alpha-Ribazole. N1-(5-Phospho-alpha-D-ribosyl)-5,6-dimethylbenzimidazole + H2O <=> alpha-Ribazole + Orthophosphate (R04594, EC 3.1.3.73). Catalysed by ribonuclease H / adenosylcobalamin/alpha-ribazole phosphatase: CPI83_11960.
8. Adenosine-GDP-cobinamide + alpha-Ribazole <=> Cobamide coenzyme. Cobamide coenzyme + GMP <=> Adenosine-GDP-cobinamide + alpha-Ribazole (R05223, EC 2.7.8.26). Catalysed by adenosylcobinamide-GDP ribazoletransferase: CPI83_12220.

[Reaction sequence 10]
1. Oxaloacetate <=> Phosphoenolpyruvate. GTP + Oxaloacetate <=> GDP + Phosphoenolpyruvate + CO2 (R00431, EC 4.1.1.32). Catalysed by phosphoenolpyruvate carboxykinase (GTP): CPI83_23795. Alternatively: ITP + Oxaloacetate <=> IDP + Phosphoenolpyruvate + CO2 (R00726, EC 4.1.1.32). Catalysed by phosphoenolpyruvate carboxykinase (GTP): CPI83_23795.
2. Phosphoenolpyruvate <=> 2-Phospho-D-glycerate. Reaction R00658 (CPI83_08820), as in step 9 of reaction sequence 6.

The pathway described above: Metabolic pathways - Rhodococcus sp. H-CA8f
KEGG pathway rhoh01100
Class: Pathway map
